EMBL GEMs Lactobacillus apis Hma11: Anaplerotic Reactions
Organism: Lactobacillus apis Hma11
3 reactions and 2 genes.
The model file names no subsystems; reactions are grouped by the subsystem or pathway that their identifiers have in BiGG, VMH, KEGG or MetaCyc, so a group may be only a fragment of its pathway.

1. Malic enzyme (NAD) (ME1), EC 1.1.1.39
   L-Malate + NAD+ → CO2 + NADH + Pyruvate  (cytosol)
   Genes: WP_046306065.1

2. Inorganic diphosphatase (PPA), EC 3.6.1.1
   H2O + Diphosphate → H+ + 2 Phosphate  (cytosol)
   Genes: WP_046306867.1

3. Inorganic triphosphatase (PPA2), EC 3.6.1.25
   H2O + Inorganic triphosphate → H+ + Phosphate + Diphosphate  (cytosol)

Genes: WP_046306065.1, WP_046306867.1